blankName (QuantitativeBiology/ai-hackathon-humangem): Transport reactions (part 6 of 20)
Organism: Homo sapiens
4157 reactions and 563 genes.

834. MAR05551
   cysteine [cytosol] + proline [extracellular] ⇌ cysteine [extracellular] + proline [cytosol]
   Genes: SLC7A5
   Evidence: PMID 14770309, 14770310

835. MAR05552
   asparagine [cytosol] + cysteine [extracellular] ⇌ asparagine [extracellular] + cysteine [cytosol]
   Genes: SLC7A5
   Evidence: PMID 14770309, 14770310

836. MAR05088
   asparagine [extracellular] → asparagine [cytosol]
   Genes: (SLC7A8 and SLC3A2) or SLC7A2 or SLC7A5 or SLC36A1 or SLC7A1 or SLC43A1 or SLC7A7 or SLC7A3 or SLC43A2
   Evidence: PMID 12930836, 16288981, 911815, 10049700, 10574970, 11389679, 11557028, 11564694, 12824232, 14574404

837. MAR05468
   asparagine [cytosol] + glycine [extracellular] ⇌ asparagine [extracellular] + glycine [cytosol]
   Genes: SLC7A5
   Evidence: PMID 14770309, 14770310

838. MAR05311
   asparagine [extracellular] + Na+ [extracellular] → asparagine [cytosol] + Na+ [cytosol]
   Genes: SLC6A15 or SLC38A1 or SLC38A2 or SLC38A4
   Evidence: PMID 12845534, 10823827, 11452978, 15632147

839. MAR05495
   asparagine [cytosol] + glutamine [extracellular] ⇌ asparagine [extracellular] + glutamine [cytosol]
   Genes: SLC7A5
   Evidence: PMID 14770309, 14770310

840. MAR05313
   asparagine [extracellular] + H+ [cytosol] + 2 Na+ [extracellular] → asparagine [cytosol] + H+ [extracellular] + 2 Na+ [cytosol]
   Genes: SLC38A5 or SLC38A3

841. MAR05507
   asparagine [cytosol] + serine [extracellular] ⇌ asparagine [extracellular] + serine [cytosol]
   Genes: SLC7A5
   Evidence: PMID 14770309, 14770310

842. MAR05518
   asparagine [cytosol] + methionine [extracellular] ⇌ asparagine [extracellular] + methionine [cytosol]
   Genes: SLC7A5
   Evidence: PMID 14770309, 14770310

843. MAR05528
   asparagine [cytosol] + tryptophan [extracellular] ⇌ asparagine [extracellular] + tryptophan [cytosol]
   Genes: SLC7A5 or ABCA1
   Evidence: PMID 14770309, 14770310

844. MAR05537
   asparagine [cytosol] + phenylalanine [extracellular] ⇌ asparagine [extracellular] + phenylalanine [cytosol]
   Genes: SLC7A5 or ABCA1
   Evidence: PMID 14770309, 14770310

845. MAR05545
   asparagine [cytosol] + tyrosine [extracellular] ⇌ asparagine [extracellular] + tyrosine [cytosol]
   Genes: SLC7A5
   Evidence: PMID 14770309, 14770310

846. MAR05558
   asparagine [cytosol] + leucine [extracellular] ⇌ asparagine [extracellular] + leucine [cytosol]
   Genes: SLC7A5
   Evidence: PMID 14770309, 14770310

847. MAR05563
   asparagine [cytosol] + proline [extracellular] ⇌ asparagine [extracellular] + proline [cytosol]
   Genes: SLC7A5
   Evidence: PMID 14770309, 14770310

848. MAR05568
   asparagine [cytosol] + valine [extracellular] ⇌ asparagine [extracellular] + valine [cytosol]
   Genes: SLC7A5
   Evidence: PMID 14770309, 14770310

849. MAR05569
   asparagine [cytosol] + threonine [extracellular] ⇌ asparagine [extracellular] + threonine [cytosol]
   Genes: SLC7A5
   Evidence: PMID 14770309, 14770310

850. MAR05570
   asparagine [cytosol] + homoserine [extracellular] ⇌ asparagine [extracellular] + homoserine [cytosol]
   Genes: SLC7A5
   Evidence: PMID 14770309, 14770310

851. MAR05571
   asparagine [cytosol] + isoleucine [extracellular] ⇌ asparagine [extracellular] + isoleucine [cytosol]
   Genes: SLC7A5
   Evidence: PMID 14770309, 14770310

852. MAR05752
   asparagine [extracellular] + glycine [cytosol] + Na+ [extracellular] → asparagine [cytosol] + glycine [extracellular] + Na+ [cytosol]
   Genes: SLC7A6
   Evidence: PMID 14770309, 14770310

853. MAR05597
   asparagine [cytosol] + glycine [extracellular] + Na+ [extracellular] → asparagine [extracellular] + glycine [cytosol] + Na+ [cytosol]
   Genes: SLC7A6 or SLC7A5
   Evidence: PMID 14770309, 14770310

854. MAR05754
   asparagine [extracellular] + glutamine [cytosol] + Na+ [extracellular] → asparagine [cytosol] + glutamine [extracellular] + Na+ [cytosol]
   Genes: SLC7A6 or SLC1A5
   Evidence: PMID 14770309, 14770310

855. MAR05627
   asparagine [cytosol] + glutamine [extracellular] + Na+ [extracellular] → asparagine [extracellular] + glutamine [cytosol] + Na+ [cytosol]
   Genes: SLC7A6 or SLC1A5
   Evidence: PMID 14770309, 14770310

856. MAR05755
   asparagine [extracellular] + Na+ [extracellular] + serine [cytosol] → asparagine [cytosol] + Na+ [cytosol] + serine [extracellular]
   Genes: SLC7A6 or SLC1A5
   Evidence: PMID 14770309, 14770310

857. MAR05642
   asparagine [cytosol] + Na+ [extracellular] + serine [extracellular] → asparagine [extracellular] + Na+ [cytosol] + serine [cytosol]
   Genes: SLC7A6 or SLC1A5
   Evidence: PMID 14770309, 14770310

858. MAR05756
   asparagine [extracellular] + methionine [cytosol] + Na+ [extracellular] → asparagine [cytosol] + methionine [extracellular] + Na+ [cytosol]
   Genes: SLC7A6
   Evidence: PMID 14770309, 14770310

859. MAR05657
   asparagine [cytosol] + methionine [extracellular] + Na+ [extracellular] → asparagine [extracellular] + methionine [cytosol] + Na+ [cytosol]
   Genes: SLC7A6 or SLC7A5
   Evidence: PMID 14770309, 14770310

860. MAR05757
   asparagine [extracellular] + Na+ [extracellular] + tryptophan [cytosol] → asparagine [cytosol] + Na+ [cytosol] + tryptophan [extracellular]
   Genes: SLC7A6
   Evidence: PMID 14770309, 14770310

861. MAR05672
   asparagine [cytosol] + Na+ [extracellular] + tryptophan [extracellular] → asparagine [extracellular] + Na+ [cytosol] + tryptophan [cytosol]
   Genes: SLC7A6 or SLC7A5
   Evidence: PMID 14770309, 14770310

862. MAR05758
   asparagine [extracellular] + Na+ [extracellular] + phenylalanine [cytosol] → asparagine [cytosol] + Na+ [cytosol] + phenylalanine [extracellular]
   Genes: SLC7A6
   Evidence: PMID 14770309, 14770310

863. MAR05687
   asparagine [cytosol] + Na+ [extracellular] + phenylalanine [extracellular] → asparagine [extracellular] + Na+ [cytosol] + phenylalanine [cytosol]
   Genes: SLC7A6
   Evidence: PMID 14770309, 14770310

864. MAR05759
   asparagine [extracellular] + Na+ [extracellular] + tyrosine [cytosol] → asparagine [cytosol] + Na+ [cytosol] + tyrosine [extracellular]
   Genes: SLC7A6
   Evidence: PMID 14770309, 14770310

865. MAR05702
   asparagine [cytosol] + Na+ [extracellular] + tyrosine [extracellular] → asparagine [extracellular] + Na+ [cytosol] + tyrosine [cytosol]
   Genes: SLC7A6
   Evidence: PMID 14770309, 14770310

866. MAR05760
   asparagine [extracellular] + cysteine [cytosol] + Na+ [extracellular] → asparagine [cytosol] + cysteine [extracellular] + Na+ [cytosol]
   Genes: SLC7A6 or SLC1A5
   Evidence: PMID 14770309, 14770310

867. MAR05717
   asparagine [cytosol] + cysteine [extracellular] + Na+ [extracellular] → asparagine [extracellular] + cysteine [cytosol] + Na+ [cytosol]
   Genes: SLC7A6 or SLC1A5 or SLC1A4
   Evidence: PMID 14770309, 14770310

868. MAR05761
   asparagine [extracellular] + leucine [cytosol] + Na+ [extracellular] → asparagine [cytosol] + leucine [extracellular] + Na+ [cytosol]
   Genes: SLC7A6
   Evidence: PMID 14770309, 14770310

869. MAR05732
   asparagine [cytosol] + leucine [extracellular] + Na+ [extracellular] → asparagine [extracellular] + leucine [cytosol] + Na+ [cytosol]
   Genes: SLC7A6
   Evidence: PMID 14770309, 14770310

870. MAR05762
   asparagine [extracellular] + Na+ [extracellular] + proline [cytosol] → asparagine [cytosol] + Na+ [cytosol] + proline [extracellular]
   Genes: SLC7A6
   Evidence: PMID 14770309, 14770310

871. MAR05747
   asparagine [cytosol] + Na+ [extracellular] + proline [extracellular] → asparagine [extracellular] + Na+ [cytosol] + proline [cytosol]
   Genes: SLC7A6
   Evidence: PMID 14770309, 14770310

872. MAR05763
   asparagine [extracellular] + Na+ [extracellular] + valine [cytosol] → asparagine [cytosol] + Na+ [cytosol] + valine [extracellular]
   Genes: SLC7A6
   Evidence: PMID 14770309, 14770310

873. MAR05778
   asparagine [cytosol] + Na+ [extracellular] + valine [extracellular] → asparagine [extracellular] + Na+ [cytosol] + valine [cytosol]
   Genes: SLC7A6
   Evidence: PMID 14770309, 14770310

874. MAR05764
   asparagine [extracellular] + Na+ [extracellular] + threonine [cytosol] → asparagine [cytosol] + Na+ [cytosol] + threonine [extracellular]
   Genes: SLC7A6 or SLC1A5
   Evidence: PMID 14770309, 14770310

875. MAR05793
   asparagine [cytosol] + Na+ [extracellular] + threonine [extracellular] → asparagine [extracellular] + Na+ [cytosol] + threonine [cytosol]
   Genes: SLC7A6 or SLC1A5
   Evidence: PMID 14770309, 14770310

876. MAR05765
   asparagine [extracellular] + homoserine [cytosol] + Na+ [extracellular] → asparagine [cytosol] + homoserine [extracellular] + Na+ [cytosol]
   Genes: SLC7A6
   Evidence: PMID 14770309, 14770310

877. MAR05808
   asparagine [cytosol] + homoserine [extracellular] + Na+ [extracellular] → asparagine [extracellular] + homoserine [cytosol] + Na+ [cytosol]
   Genes: SLC7A6
   Evidence: PMID 14770309, 14770310

878. MAR05766
   asparagine [extracellular] + isoleucine [cytosol] + Na+ [extracellular] → asparagine [cytosol] + isoleucine [extracellular] + Na+ [cytosol]
   Genes: SLC7A6
   Evidence: PMID 14770309, 14770310

879. MAR05823
   asparagine [cytosol] + isoleucine [extracellular] + Na+ [extracellular] → asparagine [extracellular] + isoleucine [cytosol] + Na+ [cytosol]
   Genes: SLC7A6
   Evidence: PMID 14770309, 14770310

880. MAR05882
   asparagine [extracellular] + lysine [cytosol] + Na+ [extracellular] → asparagine [cytosol] + lysine [extracellular] + Na+ [cytosol]
   Genes: SLC7A6
   Evidence: PMID 14770309, 14770310

881. MAR05918
   asparagine [cytosol] + lysine [extracellular] → asparagine [extracellular] + lysine [cytosol]
   Genes: SLC7A9 and SLC7A6 and SLC3A1
   Evidence: PMID 14770309, 14770310

882. MAR05884
   asparagine [extracellular] + Na+ [extracellular] + ornithine [cytosol] → asparagine [cytosol] + Na+ [cytosol] + ornithine [extracellular]
   Genes: SLC7A6
   Evidence: PMID 14770309, 14770310

883. MAR05950
   asparagine [cytosol] + ornithine [extracellular] → asparagine [extracellular] + ornithine [cytosol]
   Genes: SLC7A9 and SLC7A6 and SLC3A1
   Evidence: PMID 14770309, 14770310

884. MAR05885
   asparagine [extracellular] + histidine [cytosol] + Na+ [extracellular] → asparagine [cytosol] + histidine [extracellular] + Na+ [cytosol]
   Genes: SLC7A6
   Evidence: PMID 14770309, 14770310

885. MAR05966
   asparagine [cytosol] + histidine [extracellular] → asparagine [extracellular] + histidine [cytosol]
   Genes: SLC7A9 and SLC7A6 and SLC3A1
   Evidence: PMID 14770309, 14770310

886. MAR05886
   asparagine [extracellular] + citrulline [cytosol] + Na+ [extracellular] → asparagine [cytosol] + citrulline [extracellular] + Na+ [cytosol]
   Genes: SLC7A6
   Evidence: PMID 14770309, 14770310

887. MAR05982
   asparagine [cytosol] + citrulline [extracellular] → asparagine [extracellular] + citrulline [cytosol]
   Genes: SLC7A9 and SLC7A6 and SLC3A1
   Evidence: PMID 14770309, 14770310

888. MAR06382
   asparagine [extracellular] + H+ [cytosol] + Na+ [extracellular] → asparagine [cytosol] + H+ [extracellular] + Na+ [cytosol]
   Genes: SLC38A5 or SLC38A1 or SLC38A2 or SLC38A4
   Evidence: PMID 12845534

889. MAR05096
   asparagine [cytosol] → asparagine [mitochondria]
   Evidence: PMID 11452978

890. Transport of L-Asparagine by Atb0 Transporter (MAR06865)
   asparagine [extracellular] + chloride [extracellular] + 2 Na+ [extracellular] → asparagine [cytosol] + chloride [cytosol] + 2 Na+ [cytosol]
   Genes: SLC6A14
   Evidence: PMID 18195088

891. Asparagine Transport by B0At3 (MAR09872)
   asparagine [extracellular] + chloride [extracellular] + Na+ [extracellular] → asparagine [cytosol] + chloride [cytosol] + Na+ [cytosol]
   Genes: CLTRN and SLC6A18

892. MAR04849
   citrulline [cytosol] ⇌ citrulline [extracellular]
   Genes: SLC7A2
   Evidence: PMID 14770310, 11004451, 15465786, 16082501, 17466261, 7718542, 10049700, 10072483, 10391915, 10574970, 11311135, 11389679, 11557028, 11564694, 11742812, 11827462, 12117417, 12824232, 14574404, 7690540, 9751058, 9759917, 12883891, 16288981, 1904693, 4424190, 6432599, 9868191

893. MAR04995
   citrulline [extracellular] + H+ [extracellular] + ornithine [cytosol] → citrulline [cytosol] + H+ [cytosol] + ornithine [extracellular]
   Evidence: PMID 14770309, 14770310

894. MAR05581
   citrulline [cytosol] + lysine [extracellular] ⇌ citrulline [extracellular] + lysine [cytosol]
   Genes: SLC7A6 or SLC7A5
   Evidence: PMID 14770309, 14770310

895. MAR05586
   citrulline [cytosol] + histidine [extracellular] ⇌ citrulline [extracellular] + histidine [cytosol]
   Genes: SLC7A6 or SLC7A5
   Evidence: PMID 14770309, 14770310

896. MAR05971
   citrulline [extracellular] + glycine [cytosol] → citrulline [cytosol] + glycine [extracellular]
   Genes: SLC7A9 and SLC7A6 and SLC3A1
   Evidence: PMID 14770309, 14770310

897. MAR05831
   citrulline [cytosol] + glycine [extracellular] + Na+ [extracellular] → citrulline [extracellular] + glycine [cytosol] + Na+ [cytosol]
   Genes: SLC7A6
   Evidence: PMID 14770309, 14770310

898. MAR05973
   citrulline [extracellular] + glutamine [cytosol] → citrulline [cytosol] + glutamine [extracellular]
   Genes: SLC7A9 and SLC7A6 and SLC3A1
   Evidence: PMID 14770309, 14770310

899. MAR05841
   citrulline [cytosol] + glutamine [extracellular] + Na+ [extracellular] → citrulline [extracellular] + glutamine [cytosol] + Na+ [cytosol]
   Genes: SLC7A6
   Evidence: PMID 14770309, 14770310

900. MAR05974
   citrulline [extracellular] + serine [cytosol] → citrulline [cytosol] + serine [extracellular]
   Genes: SLC7A9 and SLC7A6 and SLC3A1
   Evidence: PMID 14770309, 14770310

901. MAR05846
   citrulline [cytosol] + Na+ [extracellular] + serine [extracellular] → citrulline [extracellular] + Na+ [cytosol] + serine [cytosol]
   Genes: SLC7A6
   Evidence: PMID 14770309, 14770310

902. MAR05975
   citrulline [extracellular] + methionine [cytosol] → citrulline [cytosol] + methionine [extracellular]
   Genes: SLC7A9 and SLC7A6 and SLC3A1
   Evidence: PMID 14770309, 14770310

903. MAR05851
   citrulline [cytosol] + methionine [extracellular] + Na+ [extracellular] → citrulline [extracellular] + methionine [cytosol] + Na+ [cytosol]
   Genes: SLC7A6
   Evidence: PMID 14770309, 14770310

904. MAR05976
   citrulline [extracellular] + tryptophan [cytosol] → citrulline [cytosol] + tryptophan [extracellular]
   Genes: SLC7A9 and SLC7A6 and SLC3A1
   Evidence: PMID 14770309, 14770310

905. MAR05856
   citrulline [cytosol] + Na+ [extracellular] + tryptophan [extracellular] → citrulline [extracellular] + Na+ [cytosol] + tryptophan [cytosol]
   Genes: SLC7A6
   Evidence: PMID 14770309, 14770310

906. MAR05977
   citrulline [extracellular] + phenylalanine [cytosol] → citrulline [cytosol] + phenylalanine [extracellular]
   Genes: SLC7A9 and SLC7A6 and SLC3A1
   Evidence: PMID 14770309, 14770310

907. MAR05861
   citrulline [cytosol] + Na+ [extracellular] + phenylalanine [extracellular] → citrulline [extracellular] + Na+ [cytosol] + phenylalanine [cytosol]
   Genes: SLC7A6
   Evidence: PMID 14770309, 14770310

908. MAR05978
   citrulline [extracellular] + tyrosine [cytosol] → citrulline [cytosol] + tyrosine [extracellular]
   Genes: SLC7A9 and SLC7A6 and SLC3A1
   Evidence: PMID 14770309, 14770310

909. MAR05866
   citrulline [cytosol] + Na+ [extracellular] + tyrosine [extracellular] → citrulline [extracellular] + Na+ [cytosol] + tyrosine [cytosol]
   Genes: SLC7A6
   Evidence: PMID 14770309, 14770310

910. MAR05979
   citrulline [extracellular] + cysteine [cytosol] → citrulline [cytosol] + cysteine [extracellular]
   Genes: SLC7A9 and SLC7A6 and SLC3A1
   Evidence: PMID 14770309, 14770310

911. MAR05871
   citrulline [cytosol] + cysteine [extracellular] + Na+ [extracellular] → citrulline [extracellular] + cysteine [cytosol] + Na+ [cytosol]
   Genes: SLC7A6
   Evidence: PMID 14770309, 14770310

912. MAR05980
   citrulline [extracellular] + leucine [cytosol] → citrulline [cytosol] + leucine [extracellular]
   Genes: SLC7A9 and SLC7A6 and SLC3A1
   Evidence: PMID 14770309, 14770310

913. MAR05876
   citrulline [cytosol] + leucine [extracellular] + Na+ [extracellular] → citrulline [extracellular] + leucine [cytosol] + Na+ [cytosol]
   Genes: SLC7A6
   Evidence: PMID 14770309, 14770310

914. MAR05981
   citrulline [extracellular] + proline [cytosol] → citrulline [cytosol] + proline [extracellular]
   Genes: SLC7A9 and SLC7A6 and SLC3A1
   Evidence: PMID 14770309, 14770310

915. MAR05881
   citrulline [cytosol] + Na+ [extracellular] + proline [extracellular] → citrulline [extracellular] + Na+ [cytosol] + proline [cytosol]
   Genes: SLC7A6
   Evidence: PMID 14770309, 14770310

916. MAR05983
   citrulline [extracellular] + valine [cytosol] → citrulline [cytosol] + valine [extracellular]
   Genes: SLC7A9 and SLC7A6 and SLC3A1
   Evidence: PMID 14770309, 14770310

917. MAR05891
   citrulline [cytosol] + Na+ [extracellular] + valine [extracellular] → citrulline [extracellular] + Na+ [cytosol] + valine [cytosol]
   Genes: SLC7A6
   Evidence: PMID 14770309, 14770310

918. MAR05984
   citrulline [extracellular] + threonine [cytosol] → citrulline [cytosol] + threonine [extracellular]
   Genes: SLC7A9 and SLC7A6 and SLC3A1
   Evidence: PMID 14770309, 14770310

919. MAR05896
   citrulline [cytosol] + Na+ [extracellular] + threonine [extracellular] → citrulline [extracellular] + Na+ [cytosol] + threonine [cytosol]
   Genes: SLC7A6
   Evidence: PMID 14770309, 14770310

920. MAR05985
   citrulline [extracellular] + homoserine [cytosol] → citrulline [cytosol] + homoserine [extracellular]
   Genes: SLC7A9 and SLC7A6 and SLC3A1
   Evidence: PMID 14770309, 14770310

921. MAR05901
   citrulline [cytosol] + homoserine [extracellular] + Na+ [extracellular] → citrulline [extracellular] + homoserine [cytosol] + Na+ [cytosol]
   Genes: SLC7A6
   Evidence: PMID 14770309, 14770310

922. MAR05986
   citrulline [extracellular] + isoleucine [cytosol] → citrulline [cytosol] + isoleucine [extracellular]
   Genes: SLC7A9 and SLC7A6 and SLC3A1
   Evidence: PMID 14770309, 14770310

923. MAR05906
   citrulline [cytosol] + isoleucine [extracellular] + Na+ [extracellular] → citrulline [extracellular] + isoleucine [cytosol] + Na+ [cytosol]
   Genes: SLC7A6
   Evidence: PMID 14770309, 14770310

924. Amino Acid-Polyamine-Organocation (Apc) Tcdb:2.A.3.8.15 (MAR02226)
   citrulline [cytosol] + ornithine [extracellular] ⇌ citrulline [extracellular] + ornithine [cytosol]
   Genes: SLC7A9
   Evidence: PMID 14770309, 14770310

925. MAR05579
   lysine [cytosol] + ornithine [extracellular] ⇌ lysine [extracellular] + ornithine [cytosol]
   Genes: SLC7A6 or SLC7A5
   Evidence: PMID 14770309, 14770310

926. MAR05071
   lysine [extracellular] → lysine [cytosol]
   Genes: SLC7A2 or SLC38A4 or SLC7A1 or SLC7A3
   Evidence: PMID 17466261, 7718542, 10049700, 10072483, 10391915, 10574970, 11004451, 11311135, 11389679, 11557028, 11564694, 11742812, 11827462, 12117417, 12824232, 14574404, 14770310, 7690540, 9751058, 9759917, 12883891, 16288981, 1904693, 4424190, 6432599, 9868191, 15465786, 16082501

927. MAR05580
   histidine [cytosol] + lysine [extracellular] ⇌ histidine [extracellular] + lysine [cytosol]
   Genes: SLC7A6 or SLC7A5
   Evidence: PMID 14770309, 14770310

928. MAR05070
   histidine [cytosol] ⇌ histidine [extracellular]
   Genes: (SLC7A8 and SLC3A2) or SLC7A2 or SLC7A5 or SLC36A1 or SLC7A1 or SLC43A1 or SLC7A7 or SLC7A3 or SLC43A2
   Evidence: PMID 14770310, 11004451, 15465786, 16082501, 17466261, 7718542, 10049700, 10072483, 10391915, 10574970, 11311135, 11389679, 11557028, 11564694, 11742812, 11827462, 12117417, 12824232, 14574404, 7690540, 9751058, 9759917, 12883891, 16288981, 1904693, 4424190, 6432599, 9868191

929. MAR05333
   histidine [extracellular] + Na+ [extracellular] → histidine [cytosol] + Na+ [cytosol]
   Genes: SLC38A2 or SLC38A4
   Evidence: PMID 10823827, 12845534

930. MAR05585
   histidine [cytosol] + ornithine [extracellular] ⇌ histidine [extracellular] + ornithine [cytosol]
   Genes: SLC7A6 or SLC7A5
   Evidence: PMID 14770309, 14770310

931. MAR05335
   H+ [cytosol] + histidine [extracellular] + 2 Na+ [extracellular] → H+ [extracellular] + histidine [cytosol] + 2 Na+ [cytosol]
   Genes: SLC38A3

932. MAR05830
   glycine [extracellular] + histidine [cytosol] + Na+ [extracellular] → glycine [cytosol] + histidine [extracellular] + Na+ [cytosol]
   Genes: SLC7A6
   Evidence: PMID 14770309, 14770310

933. MAR05460
   glycine [cytosol] + serine [extracellular] ⇌ glycine [extracellular] + serine [cytosol]
   Genes: SLC7A5 or SLC7A10 or SLC3A2
   Evidence: PMID 14770309, 14770310

934. MAR05320
   glycine [extracellular] + Na+ [extracellular] → glycine [cytosol] + Na+ [cytosol]
   Genes: SLC38A1 or SLC38A2 or SLC38A4 or SLC6A19
   Evidence: PMID 12845534, 10823827, 11452978, 15632147

935. MAR05462
   glycine [cytosol] + tryptophan [extracellular] ⇌ glycine [extracellular] + tryptophan [cytosol]
   Genes: SLC7A5
   Evidence: PMID 14770309, 14770310

936. MAR05463
   glycine [cytosol] + phenylalanine [extracellular] ⇌ glycine [extracellular] + phenylalanine [cytosol]
   Genes: SLC7A5
   Evidence: PMID 14770309, 14770310

937. MAR05464
   glycine [cytosol] + tyrosine [extracellular] ⇌ glycine [extracellular] + tyrosine [cytosol]
   Genes: SLC7A5
   Evidence: PMID 14770309, 14770310

938. MAR05466
   glycine [cytosol] + leucine [extracellular] ⇌ glycine [extracellular] + leucine [cytosol]
   Genes: SLC7A5
   Evidence: PMID 14770309, 14770310

939. MAR05467
   glycine [cytosol] + proline [extracellular] ⇌ glycine [extracellular] + proline [cytosol]
   Genes: SLC7A5
   Evidence: PMID 14770309, 14770310

940. MAR05469
   glycine [cytosol] + valine [extracellular] ⇌ glycine [extracellular] + valine [cytosol]
   Genes: SLC7A5
   Evidence: PMID 14770309, 14770310

941. MAR05470
   glycine [cytosol] + threonine [extracellular] ⇌ glycine [extracellular] + threonine [cytosol]
   Genes: SLC7A5 or SLC7A10 or SLC3A2
   Evidence: PMID 14770309, 14770310

942. MAR05471
   glycine [cytosol] + homoserine [extracellular] ⇌ glycine [extracellular] + homoserine [cytosol]
   Genes: SLC7A5
   Evidence: PMID 14770309, 14770310

943. MAR05472
   glycine [cytosol] + isoleucine [extracellular] ⇌ glycine [extracellular] + isoleucine [cytosol]
   Genes: SLC7A5
   Evidence: PMID 14770309, 14770310

944. MAR05588
   glutamine [cytosol] + glycine [extracellular] + Na+ [extracellular] → glutamine [extracellular] + glycine [cytosol] + Na+ [cytosol]
   Genes: SLC7A6 or SLC7A5
   Evidence: PMID 14770309, 14770310

945. MAR05493
   glutamine [cytosol] + leucine [extracellular] ⇌ glutamine [extracellular] + leucine [cytosol]
   Genes: SLC7A5
   Evidence: PMID 14770309, 14770310

946. MAR05494
   glutamine [cytosol] + proline [extracellular] ⇌ glutamine [extracellular] + proline [cytosol]
   Genes: SLC7A5
   Evidence: PMID 14770309, 14770310

947. MAR05496
   glutamine [cytosol] + valine [extracellular] ⇌ glutamine [extracellular] + valine [cytosol]
   Genes: SLC7A5
   Evidence: PMID 14770309, 14770310

948. MAR05497
   glutamine [cytosol] + threonine [extracellular] ⇌ glutamine [extracellular] + threonine [cytosol]
   Genes: SLC7A5 or SLC7A10 or SLC3A2
   Evidence: PMID 14770309, 14770310

949. MAR05498
   glutamine [cytosol] + homoserine [extracellular] ⇌ glutamine [extracellular] + homoserine [cytosol]
   Genes: SLC7A5
   Evidence: PMID 14770309, 14770310

950. MAR05499
   glutamine [cytosol] + isoleucine [extracellular] ⇌ glutamine [extracellular] + isoleucine [cytosol]
   Genes: SLC7A5
   Evidence: PMID 14770309, 14770310

951. MAR05617
   glutamine [extracellular] + glycine [cytosol] + Na+ [extracellular] → glutamine [cytosol] + glycine [extracellular] + Na+ [cytosol]
   Genes: SLC7A6 or SLC7A5
   Evidence: PMID 14770309, 14770310

952. MAR05634
   glutamine [cytosol] + Na+ [extracellular] + serine [extracellular] → glutamine [extracellular] + Na+ [cytosol] + serine [cytosol]
   Genes: SLC7A6 or SLC1A5
   Evidence: PMID 14770309, 14770310

953. MAR05619
   glutamine [extracellular] + Na+ [extracellular] + serine [cytosol] → glutamine [cytosol] + Na+ [cytosol] + serine [extracellular]
   Genes: SLC7A6 or SLC1A5
   Evidence: PMID 14770309, 14770310

954. MAR05649
   glutamine [cytosol] + methionine [extracellular] + Na+ [extracellular] → glutamine [extracellular] + methionine [cytosol] + Na+ [cytosol]
   Genes: SLC7A6 or SLC7A5
   Evidence: PMID 14770309, 14770310

955. MAR05620
   glutamine [extracellular] + methionine [cytosol] + Na+ [extracellular] → glutamine [cytosol] + methionine [extracellular] + Na+ [cytosol]
   Genes: SLC7A6 or SLC7A5
   Evidence: PMID 14770309, 14770310

956. MAR05664
   glutamine [cytosol] + Na+ [extracellular] + tryptophan [extracellular] → glutamine [extracellular] + Na+ [cytosol] + tryptophan [cytosol]
   Genes: SLC7A6 or SLC7A5
   Evidence: PMID 14770309, 14770310

957. MAR05621
   glutamine [extracellular] + Na+ [extracellular] + tryptophan [cytosol] → glutamine [cytosol] + Na+ [cytosol] + tryptophan [extracellular]
   Genes: SLC7A6 or SLC7A5
   Evidence: PMID 14770309, 14770310

958. MAR05679
   glutamine [cytosol] + Na+ [extracellular] + phenylalanine [extracellular] → glutamine [extracellular] + Na+ [cytosol] + phenylalanine [cytosol]
   Genes: SLC7A6
   Evidence: PMID 14770309, 14770310

959. MAR05622
   glutamine [extracellular] + Na+ [extracellular] + phenylalanine [cytosol] → glutamine [cytosol] + Na+ [cytosol] + phenylalanine [extracellular]
   Genes: SLC7A6 or SLC7A5
   Evidence: PMID 14770309, 14770310

960. MAR05694
   glutamine [cytosol] + Na+ [extracellular] + tyrosine [extracellular] → glutamine [extracellular] + Na+ [cytosol] + tyrosine [cytosol]
   Genes: SLC7A6
   Evidence: PMID 14770309, 14770310

961. MAR05623
   glutamine [extracellular] + Na+ [extracellular] + tyrosine [cytosol] → glutamine [cytosol] + Na+ [cytosol] + tyrosine [extracellular]
   Genes: SLC7A6 or SLC7A5
   Evidence: PMID 14770309, 14770310

962. MAR05709
   cysteine [extracellular] + glutamine [cytosol] + Na+ [extracellular] → cysteine [cytosol] + glutamine [extracellular] + Na+ [cytosol]
   Genes: SLC7A6 or SLC1A5 or SLC1A4
   Evidence: PMID 14770309, 14770310

963. MAR05553
   cysteine [cytosol] + valine [extracellular] ⇌ cysteine [extracellular] + valine [cytosol]
   Genes: SLC7A5
   Evidence: PMID 14770309, 14770310

964. MAR05554
   cysteine [cytosol] + threonine [extracellular] ⇌ cysteine [extracellular] + threonine [cytosol]
   Genes: SLC7A5
   Evidence: PMID 14770309, 14770310

965. MAR05555
   cysteine [cytosol] + homoserine [extracellular] ⇌ cysteine [extracellular] + homoserine [cytosol]
   Genes: SLC7A5
   Evidence: PMID 14770309, 14770310

966. MAR05556
   cysteine [cytosol] + isoleucine [extracellular] ⇌ cysteine [extracellular] + isoleucine [cytosol]
   Genes: SLC7A5
   Evidence: PMID 14770309, 14770310

967. MAR05707
   cysteine [extracellular] + glycine [cytosol] + Na+ [extracellular] → cysteine [cytosol] + glycine [extracellular] + Na+ [cytosol]
   Genes: SLC7A6
   Evidence: PMID 14770309, 14770310

968. MAR05594
   cysteine [cytosol] + glycine [extracellular] + Na+ [extracellular] → cysteine [extracellular] + glycine [cytosol] + Na+ [cytosol]
   Genes: SLC7A6 or SLC7A5
   Evidence: PMID 14770309, 14770310

969. MAR05710
   cysteine [extracellular] + Na+ [extracellular] + serine [cytosol] → cysteine [cytosol] + Na+ [cytosol] + serine [extracellular]
   Genes: SLC7A6 or SLC1A5 or SLC1A4
   Evidence: PMID 14770309, 14770310

970. MAR05624
   cysteine [cytosol] + glutamine [extracellular] + Na+ [extracellular] → cysteine [extracellular] + glutamine [cytosol] + Na+ [cytosol]
   Genes: SLC7A6 or SLC1A5
   Evidence: PMID 14770309, 14770310

971. MAR05711
   cysteine [extracellular] + methionine [cytosol] + Na+ [extracellular] → cysteine [cytosol] + methionine [extracellular] + Na+ [cytosol]
   Genes: SLC7A6
   Evidence: PMID 14770309, 14770310

972. MAR05639
   cysteine [cytosol] + Na+ [extracellular] + serine [extracellular] → cysteine [extracellular] + Na+ [cytosol] + serine [cytosol]
   Genes: SLC7A6 or SLC1A5 or SLC1A4
   Evidence: PMID 14770309, 14770310

973. MAR05712
   cysteine [extracellular] + Na+ [extracellular] + tryptophan [cytosol] → cysteine [cytosol] + Na+ [cytosol] + tryptophan [extracellular]
   Genes: SLC7A6
   Evidence: PMID 14770309, 14770310

974. MAR05654
   cysteine [cytosol] + methionine [extracellular] + Na+ [extracellular] → cysteine [extracellular] + methionine [cytosol] + Na+ [cytosol]
   Genes: SLC7A6 or SLC7A5
   Evidence: PMID 14770309, 14770310

975. MAR05713
   cysteine [extracellular] + Na+ [extracellular] + phenylalanine [cytosol] → cysteine [cytosol] + Na+ [cytosol] + phenylalanine [extracellular]
   Genes: SLC7A6
   Evidence: PMID 14770309, 14770310

976. MAR05669
   cysteine [cytosol] + Na+ [extracellular] + tryptophan [extracellular] → cysteine [extracellular] + Na+ [cytosol] + tryptophan [cytosol]
   Genes: SLC7A6 or SLC7A5
   Evidence: PMID 14770309, 14770310

977. MAR05714
   cysteine [extracellular] + Na+ [extracellular] + tyrosine [cytosol] → cysteine [cytosol] + Na+ [cytosol] + tyrosine [extracellular]
   Genes: SLC7A6
   Evidence: PMID 14770309, 14770310

978. MAR05684
   cysteine [cytosol] + Na+ [extracellular] + phenylalanine [extracellular] → cysteine [extracellular] + Na+ [cytosol] + phenylalanine [cytosol]
   Genes: SLC7A6
   Evidence: PMID 14770309, 14770310

979. MAR05715
   cysteine [extracellular] + leucine [cytosol] + Na+ [extracellular] → cysteine [cytosol] + leucine [extracellular] + Na+ [cytosol]
   Genes: SLC7A6
   Evidence: PMID 14770309, 14770310

980. MAR05699
   cysteine [cytosol] + Na+ [extracellular] + tyrosine [extracellular] → cysteine [extracellular] + Na+ [cytosol] + tyrosine [cytosol]
   Genes: SLC7A6
   Evidence: PMID 14770309, 14770310

981. MAR05716
   cysteine [extracellular] + Na+ [extracellular] + proline [cytosol] → cysteine [cytosol] + Na+ [cytosol] + proline [extracellular]
   Genes: SLC7A6
   Evidence: PMID 14770309, 14770310

982. MAR05730
   cysteine [cytosol] + leucine [extracellular] + Na+ [extracellular] → cysteine [extracellular] + leucine [cytosol] + Na+ [cytosol]
   Genes: SLC7A6
   Evidence: PMID 14770309, 14770310

983. MAR05718
   cysteine [extracellular] + Na+ [extracellular] + valine [cytosol] → cysteine [cytosol] + Na+ [cytosol] + valine [extracellular]
   Genes: SLC7A6
   Evidence: PMID 14770309, 14770310

984. MAR05745
   cysteine [cytosol] + Na+ [extracellular] + proline [extracellular] → cysteine [extracellular] + Na+ [cytosol] + proline [cytosol]
   Genes: SLC7A6
   Evidence: PMID 14770309, 14770310

985. MAR05719
   cysteine [extracellular] + Na+ [extracellular] + threonine [cytosol] → cysteine [cytosol] + Na+ [cytosol] + threonine [extracellular]
   Genes: SLC7A6 or SLC1A5 or SLC1A4 or SLC7A11
   Evidence: PMID 14770309, 14770310

986. MAR05775
   cysteine [cytosol] + Na+ [extracellular] + valine [extracellular] → cysteine [extracellular] + Na+ [cytosol] + valine [cytosol]
   Genes: SLC7A6
   Evidence: PMID 14770309, 14770310

987. MAR05720
   cysteine [extracellular] + homoserine [cytosol] + Na+ [extracellular] → cysteine [cytosol] + homoserine [extracellular] + Na+ [cytosol]
   Genes: SLC7A6
   Evidence: PMID 14770309, 14770310

988. MAR05790
   cysteine [cytosol] + Na+ [extracellular] + threonine [extracellular] → cysteine [extracellular] + Na+ [cytosol] + threonine [cytosol]
   Genes: SLC7A6 or SLC1A5 or SLC1A4
   Evidence: PMID 14770309, 14770310

989. MAR05721
   cysteine [extracellular] + isoleucine [cytosol] + Na+ [extracellular] → cysteine [cytosol] + isoleucine [extracellular] + Na+ [cytosol]
   Genes: SLC7A6
   Evidence: PMID 14770309, 14770310

990. MAR05805
   cysteine [cytosol] + homoserine [extracellular] + Na+ [extracellular] → cysteine [extracellular] + homoserine [cytosol] + Na+ [cytosol]
   Genes: SLC7A6
   Evidence: PMID 14770309, 14770310

991. MAR05867
   cysteine [extracellular] + lysine [cytosol] + Na+ [extracellular] → cysteine [cytosol] + lysine [extracellular] + Na+ [cytosol]
   Genes: SLC7A6
   Evidence: PMID 14770309, 14770310

992. MAR05820
   cysteine [cytosol] + isoleucine [extracellular] + Na+ [extracellular] → cysteine [extracellular] + isoleucine [cytosol] + Na+ [cytosol]
   Genes: SLC7A6
   Evidence: PMID 14770309, 14770310

993. MAR05869
   cysteine [extracellular] + Na+ [extracellular] + ornithine [cytosol] → cysteine [cytosol] + Na+ [cytosol] + ornithine [extracellular]
   Genes: SLC7A6
   Evidence: PMID 14770309, 14770310

994. MAR05915
   cysteine [cytosol] + lysine [extracellular] → cysteine [extracellular] + lysine [cytosol]
   Genes: SLC7A9 and SLC7A6 and SLC3A1
   Evidence: PMID 14770309, 14770310

995. MAR05870
   cysteine [extracellular] + histidine [cytosol] + Na+ [extracellular] → cysteine [cytosol] + histidine [extracellular] + Na+ [cytosol]
   Genes: SLC7A6
   Evidence: PMID 14770309, 14770310

996. MAR05947
   cysteine [cytosol] + ornithine [extracellular] → cysteine [extracellular] + ornithine [cytosol]
   Genes: SLC7A9 and SLC7A6 and SLC3A1
   Evidence: PMID 14770309, 14770310

997. MAR06377
   cysteine [extracellular] + Na+ [extracellular] → cysteine [cytosol] + Na+ [cytosol]
   Genes: SLC6A15 or SLC1A5 or SLC1A4 or SLC38A4 or SLC6A19
   Evidence: PMID 12845534, 10823827, 11452978, 15632147

998. MAR05963
   cysteine [cytosol] + histidine [extracellular] → cysteine [extracellular] + histidine [cytosol]
   Genes: SLC7A9 and SLC7A6 and SLC3A1
   Evidence: PMID 14770309, 14770310

999. MAR09599
   chloride [extracellular] + cysteine [extracellular] + 2 Na+ [extracellular] → chloride [cytosol] + cysteine [cytosol] + 2 Na+ [cytosol]
   Genes: SLC6A9 or SLC6A14

1000. MAR05121
   cysteine [cytosol] → cysteine [mitochondria]
   Evidence: PMID 911815, 12930836, 16288981

1001. Transport of L-Cysteine with Symport of Sodium And Antiport of Proton by Snat5 Transporter (MAR06887)
   cysteine [extracellular] + H+ [cytosol] + Na+ [extracellular] ⇌ cysteine [cytosol] + H+ [extracellular] + Na+ [cytosol]
   Genes: SLC38A5
   Evidence: PMID 12845534, 4652039, 18195088

1002. Cysteine Transport by B0At3 (MAR09876)
   chloride [extracellular] + cysteine [extracellular] + Na+ [extracellular] → chloride [cytosol] + cysteine [cytosol] + Na+ [cytosol]
   Genes: CLTRN and SLC6A18

1003. MAR05840
   glutamine [extracellular] + histidine [cytosol] + Na+ [extracellular] → glutamine [cytosol] + histidine [extracellular] + Na+ [cytosol]
   Genes: SLC7A6
   Evidence: PMID 14770309, 14770310

1004. MAR05724
   glutamine [cytosol] + leucine [extracellular] + Na+ [extracellular] → glutamine [extracellular] + leucine [cytosol] + Na+ [cytosol]
   Genes: SLC7A6
   Evidence: PMID 14770309, 14770310

1005. MAR05625
   glutamine [extracellular] + leucine [cytosol] + Na+ [extracellular] → glutamine [cytosol] + leucine [extracellular] + Na+ [cytosol]
   Genes: SLC7A6 or SLC7A5
   Evidence: PMID 14770309, 14770310

1006. MAR05739
   glutamine [cytosol] + Na+ [extracellular] + proline [extracellular] → glutamine [extracellular] + Na+ [cytosol] + proline [cytosol]
   Genes: SLC7A6
   Evidence: PMID 14770309, 14770310

1007. MAR05626
   glutamine [extracellular] + Na+ [extracellular] + proline [cytosol] → glutamine [cytosol] + Na+ [cytosol] + proline [extracellular]
   Genes: SLC7A6 or SLC7A5
   Evidence: PMID 14770309, 14770310

1008. MAR05769
   glutamine [cytosol] + Na+ [extracellular] + valine [extracellular] → glutamine [extracellular] + Na+ [cytosol] + valine [cytosol]
   Genes: SLC7A6
   Evidence: PMID 14770309, 14770310

1009. MAR05628
   glutamine [extracellular] + Na+ [extracellular] + valine [cytosol] → glutamine [cytosol] + Na+ [cytosol] + valine [extracellular]
   Genes: SLC7A6 or SLC7A5
   Evidence: PMID 14770309, 14770310

1010. MAR05784
   glutamine [cytosol] + Na+ [extracellular] + threonine [extracellular] → glutamine [extracellular] + Na+ [cytosol] + threonine [cytosol]
   Genes: SLC7A6 or SLC1A5
   Evidence: PMID 14770309, 14770310

1011. MAR05629
   glutamine [extracellular] + Na+ [extracellular] + threonine [cytosol] → glutamine [cytosol] + Na+ [cytosol] + threonine [extracellular]
   Genes: SLC7A6 or SLC1A5
   Evidence: PMID 14770309, 14770310

1012. MAR05799
   glutamine [cytosol] + homoserine [extracellular] + Na+ [extracellular] → glutamine [extracellular] + homoserine [cytosol] + Na+ [cytosol]
   Genes: SLC7A6
   Evidence: PMID 14770309, 14770310

1013. MAR05630
   glutamine [extracellular] + homoserine [cytosol] + Na+ [extracellular] → glutamine [cytosol] + homoserine [extracellular] + Na+ [cytosol]
   Genes: SLC7A6 or SLC7A5
   Evidence: PMID 14770309, 14770310

1014. MAR05814
   glutamine [cytosol] + isoleucine [extracellular] + Na+ [extracellular] → glutamine [extracellular] + isoleucine [cytosol] + Na+ [cytosol]
   Genes: SLC7A6
   Evidence: PMID 14770309, 14770310